sulfolipid synthesis, eukaryotic pathway in an organism or community that the file does not name
Subsystem of Model Exported from COBRA Toolbox (emilpaulitz/PCM), a genome-scale metabolic model of an organism or community that the file does not name. It holds 3 reactions and 3 genes.

reaction | equation | compartment | EC | gene rule | PMID
sulfoquinovosyl transferase | UDP-6-sulfoquinovose [chloroplast] + [GL0201] DG(16:0/18:2(9Z,12Z)), eukaryotic [chloroplastMembrane] -> Uridine diphosphate [chloroplast] + H+, proton [chloroplast] + [GL0501] SQDG(16:0/18:2(9Z,12Z)), eukaryotic [chloroplastMembrane] | several | 2.4.1.- | ATTsu_0_5G10230 | -
sn-2 acyl-lipid omega-3 desaturase, chloroplastic | O2, oxygen [chloroplast] + 2 H+, proton [chloroplast] + 2 Reduced ferredoxin [chloroplast] + [GL0501] SQDG(16:0/18:2(9Z,12Z)), eukaryotic [chloroplastMembrane] -> 2 H2O, water [chloroplast] + 2 Oxidized ferredoxin [chloroplast] + [GL0501] SQDG(16:0/18:3(9Z,12Z,15Z)), eukaryotic [chloroplastMembrane] | several | 1.14.19.35 | ATTsu_0_3G20100 | -
sn-2 acyl-lipid omega-3 desaturase, chloroplastic | O2, oxygen [chloroplast] + 2 H+, proton [chloroplast] + 2 Reduced ferredoxin [chloroplast] + [GL0501] SQDG(16:0/18:2(9Z,12Z)), eukaryotic [chloroplastMembrane] -> 2 H2O, water [chloroplast] + 2 Oxidized ferredoxin [chloroplast] + [GL0501] SQDG(16:0/18:3(9Z,12Z,15Z)), eukaryotic [chloroplastMembrane] | several | 1.14.19.35 | ATTsu_0_5G14410 | -